Fatty acid degradation in Shigella sonnei 53G
Subsystem of Path2Models BMID000000140476, a genome-scale metabolic model of Shigella sonnei 53G. It holds 34 reactions and 11 genes.
The model assigns no subsystems; reactions are grouped by the KEGG pathway of their KEGG reaction, so a group may be only a fragment of its pathway. Arrows are two-way because the pipeline did not curate directions.

1. Palmitoyl-CoA:oxygen 2-oxidoreductase, EC 1.3.3.6, 1.3.8.7, 1.3.8.8, 1.3.8.9, 1.3.99.-, 1.3.99.13, 1.3.99.3
   H(+) + palmitoyl-CoA + FAD <-> H(+) + FADH2 + (E)-hexadec-2-enoyl-CoA  (intracellular)
   Genes: SSON53_01380

2. (S)-3-Hydroxyhexadecanoyl-CoA hydro-lyase, EC 4.2.1.17, 4.2.1.74
   H2O + (E)-hexadec-2-enoyl-CoA <-> (S)-3-hydroxypalmitoyl-CoA  (intracellular)
   Genes: SSON53_13990 or SSON53_23090

3. (S)-3-Hydroxyhexadecanoyl-CoA:NAD+ oxidoreductase, EC 1.1.1.211, 1.1.1.35
   H(+) + NADH(2-) + 3-oxopalmitoyl-CoA(4-) <-> NAD(+) + (S)-3-hydroxypalmitoyl-CoA  (intracellular)
   Genes: SSON53_13990 or SSON53_23090

4. (S)-3-Hydroxybutanoyl-CoA:NAD+ oxidoreductase, EC 1.1.1.157, 1.1.1.211, 1.1.1.35
   H(+) + NADH(2-) + acetoacetyl-CoA(4-) <-> (S)-3-hydroxybutanoyl-CoA(4-) + NAD(+)  (intracellular)
   Genes: SSON53_13990 or SSON53_23090

5. (S)-3-Hydroxybutanoyl-CoA hydro-lyase, EC 4.2.1.-, 4.2.1.116, 4.2.1.17, 4.2.1.55
   H2O + crotonoyl-CoA(4-) <-> (S)-3-hydroxybutanoyl-CoA(4-)  (intracellular)
   Genes: SSON53_13990 or SSON53_23090

6. (S)-3-Hydroxybutanoyl-CoA 3-epimerase, EC 5.1.2.3
   (R)-3-hydroxybutanoyl-CoA(4-) <-> (S)-3-hydroxybutanoyl-CoA(4-)  (intracellular)
   Genes: SSON53_13990 or SSON53_23090

7. (S)-hydroxyhexanoyl-CoA:NAD+ oxidoreductase, EC 1.1.1.211, 1.1.1.35
   H(+) + NADH(2-) + 3-oxohexanoyl-CoA <-> (S)-3-hydroxyhexanoyl-CoA + NAD(+)  (intracellular)
   Genes: SSON53_13990 or SSON53_23090

8. (S)-Hydroxyhexanoyl-CoA hydro-lyase, EC 4.2.1.-, 4.2.1.17, 4.2.1.74
   H2O + trans-hex-2-enoyl-CoA <-> (S)-3-hydroxyhexanoyl-CoA  (intracellular)
   Genes: SSON53_13990 or SSON53_23090

9. (S)-hydroxyoctanoyl-CoA:NAD+ oxidoreductase, EC 1.1.1.211, 1.1.1.35
   H(+) + NADH(2-) + 3-oxooctanoyl-CoA <-> (S)-3-hydroxyoctanoyl-CoA + NAD(+)  (intracellular)
   Genes: SSON53_13990 or SSON53_23090

10. (S)-Hydroxyoctanoyl-CoA hydro-lyase, EC 4.2.1.17, 4.2.1.74
   H2O + trans-oct-2-enoyl-CoA <-> (S)-3-hydroxyoctanoyl-CoA  (intracellular)
   Genes: SSON53_13990 or SSON53_23090

11. (S)-hydroxydecanoyl-CoA:NAD+ oxidoreductase, EC 1.1.1.211, 1.1.1.35
   H(+) + NADH(2-) + 3-oxodecanoyl-CoA <-> (S)-3-hydroxydecanoyl-CoA + NAD(+)  (intracellular)
   Genes: SSON53_13990 or SSON53_23090

12. (S)-Hydroxydecanoyl-CoA hydro-lyase, EC 4.2.1.17, 4.2.1.74
   H2O + trans-dec-2-enoyl-CoA <-> (S)-3-hydroxydecanoyl-CoA  (intracellular)
   Genes: SSON53_13990 or SSON53_23090

13. (S)-3-hydroxydodecanoyl-CoA:NAD+ oxidoreductase, EC 1.1.1.211, 1.1.1.35
   H(+) + NADH(2-) + 3-oxolauroyl-CoA <-> (S)-3-hydroxylauroyl-CoA + NAD(+)  (intracellular)
   Genes: SSON53_13990 or SSON53_23090

14. (S)-3-Hydroxydodecanoyl-CoA hydro-lyase, EC 4.2.1.17, 4.2.1.74
   H2O + trans-dodec-2-enoyl-CoA(4-) <-> (S)-3-hydroxylauroyl-CoA  (intracellular)
   Genes: SSON53_13990 or SSON53_23090

15. primary_alcohol:NAD+ oxidoreductase, EC 1.1.1.1, 1.1.1.71
   H(+) + NADH(2-) + aldehyde <-> NAD(+) + a primary alcohol  (intracellular)
   Genes: SSON53_01820 or SSON53_11515

16. (S)-3-Hydroxytetradecanoyl-CoA:NAD+ oxidoreductase, EC 1.1.1.211, 1.1.1.35
   H(+) + NADH(2-) + 3-oxotetradecanoyl-CoA <-> (S)-3-hydroxytetradecanoyl-CoA + NAD(+)  (intracellular)
   Genes: SSON53_13990 or SSON53_23090

17. (S)-3-Hydroxytetradecanoyl-CoA hydro-lyase, EC 4.2.1.17, 4.2.1.74
   H2O + trans-tetradec-2-enoyl-CoA <-> (S)-3-hydroxytetradecanoyl-CoA  (intracellular)
   Genes: SSON53_13990 or SSON53_23090

18. rubredoxin:NAD+ oxidoreductase, EC 1.18.1.1, 1.18.1.3, 1.18.1.4
   H(+) + 2 a reduced rubredoxin + NAD(+) <-> NADH(2-) + 2 an oxidized rubredoxin  (intracellular)
   Genes: SSON53_15235

19. Decanoyl-CoA:(acceptor) 2,3-oxidoreductase, EC 1.3.3.6, 1.3.8.7, 1.3.8.8, 1.3.99.-, 1.3.99.13, 1.3.99.3
   H(+) + FADH2 + trans-dec-2-enoyl-CoA <-> H(+) + decanoyl-CoA + FAD  (intracellular)
   Genes: SSON53_01380

20. Decanoyl-CoA:acetyl-CoA C-acyltransferase, EC 2.3.1.155, 2.3.1.16, 2.3.1.9
   CoA + 3-oxolauroyl-CoA <-> acetyl-CoA(4-) + decanoyl-CoA  (intracellular)
   Genes: SSON53_13995

21. butanoyl-CoA:acetyl-CoA C-butanoyltransferase, EC 2.3.1.155, 2.3.1.16, 2.3.1.9
   CoA + 3-oxohexanoyl-CoA <-> acetyl-CoA(4-) + butanoyl-CoA  (intracellular)
   Genes: SSON53_13355 or SSON53_17545 or SSON53_13995

22. Hexanoyl-CoA:acetyl-CoA C-acyltransferase, EC 2.3.1.155, 2.3.1.16, 2.3.1.9
   CoA + 3-oxooctanoyl-CoA <-> acetyl-CoA(4-) + hexanoyl-CoA  (intracellular)
   Genes: SSON53_13995

23. Octanoyl-CoA:acetyl-CoA C-acyltransferase, EC 2.3.1.155, 2.3.1.16, 2.3.1.9
   CoA + 3-oxodecanoyl-CoA <-> acetyl-CoA(4-) + octanoyl-CoA(4-)  (intracellular)
   Genes: SSON53_13995

24. Lauroyl-CoA:acetyl-CoA C-acyltransferase, EC 2.3.1.155, 2.3.1.16, 2.3.1.9
   CoA + 3-oxotetradecanoyl-CoA <-> acetyl-CoA(4-) + lauroyl-CoA(4-)  (intracellular)
   Genes: SSON53_13995

25. myristoyl-CoA:acetylCoA C-myristoyltransferase, EC 2.3.1.155, 2.3.1.16, 2.3.1.9
   CoA + 3-oxopalmitoyl-CoA(4-) <-> acetyl-CoA(4-) + myristoyl-CoA(4-)  (intracellular)
   Genes: SSON53_13995

26. Acetyl-CoA:acetyl-CoA C-acetyltransferase, EC 2.3.1.16, 2.3.1.9
   CoA + acetoacetyl-CoA(4-) <-> 2 acetyl-CoA(4-)  (intracellular)
   Genes: SSON53_13355 or SSON53_17545

27. Tetradecanoyl-CoA:(acceptor) 2,3-oxidoreductase, EC 1.3.3.6, 1.3.8.7, 1.3.8.8, 1.3.8.9, 1.3.99.-, 1.3.99.13, 1.3.99.3
   H(+) + myristoyl-CoA(4-) + FAD <-> H(+) + FADH2 + trans-tetradec-2-enoyl-CoA  (intracellular)
   Genes: SSON53_01380

28. Lauroyl-CoA:(acceptor) 2,3-oxidoreductase, EC 1.3.3.6, 1.3.8.7, 1.3.8.8, 1.3.99.-, 1.3.99.13, 1.3.99.3
   H(+) + lauroyl-CoA(4-) + FAD <-> H(+) + FADH2 + trans-dodec-2-enoyl-CoA(4-)  (intracellular)
   Genes: SSON53_01380

29. Octanoyl-CoA:oxygen 2-oxidoreductase, EC 1.3.3.6, 1.3.8.7, 1.3.8.8, 1.3.99.-, 1.3.99.13, 1.3.99.3
   H(+) + octanoyl-CoA(4-) + FAD <-> H(+) + FADH2 + trans-oct-2-enoyl-CoA  (intracellular)
   Genes: SSON53_01380

30. Hexanoyl-CoA:(acceptor) 2,3-oxidoreductase, EC 1.3.3.6, 1.3.8.1, 1.3.8.7, 1.3.8.8, 1.3.99.-, 1.3.99.13, 1.3.99.2, 1.3.99.3
   H(+) + FADH2 + trans-hex-2-enoyl-CoA <-> H(+) + hexanoyl-CoA + FAD  (intracellular)
   Genes: SSON53_01380

31. Butanoyl-CoA:oxygen 2-oxidoreductase, EC 1.3.3.6, 1.3.8.1, 1.3.8.7, 1.3.99.-, 1.3.99.2, 1.3.99.3
   H(+) + crotonoyl-CoA(4-) + FADH2 <-> H(+) + butanoyl-CoA + FAD  (intracellular)
   Genes: SSON53_01380

32. Long-chain-fatty-acid:[acyl-carrier-protein] ligase (AMP-forming), EC 6.2.1.20
   ATP + oleate + holo-[acyl-carrier protein] <-> diphosphate(3-) + AMP + acyl-[acyl-carrier protein]  (intracellular)
   Genes: SSON53_17505

33. Palmitate:CoA ligase (AMP-forming), EC 6.2.1.12, 6.2.1.3
   diphosphate(3-) + AMP + palmitoyl-CoA <-> palmitate + CoA + ATP  (intracellular)
   Genes: SSON53_07360

34. cis,cis-3,6-Dodecadienoyl-CoA delta3-cis-delta2-trans-isomerase, EC 5.3.3.8
   trans,cis-Lauro-2,6-dienoyl-CoA <-> cis,cis-3,6-Dodecadienoyl-CoA  (intracellular)
   Genes: SSON53_13990 or SSON53_23090

Genes: SSON53_01380, SSON53_13990, SSON53_23090, SSON53_17505, SSON53_13355, SSON53_17545, SSON53_13995, SSON53_01820, SSON53_11515, SSON53_07360, SSON53_15235